Pre-synaptic neuron GSMM (SchroederLabWSU/ecMMU1868-TPS): Transport, endoplasmic reticular (part 2 of 2)
Organism: Mus musculus
367 reactions and 16 genes.

171. Benzene transporter, endoplasmic reticulum (reversible) (BZtr_REV)
   Benzoate [endoplasmic_reticulum] => Benzoate [cytoplasm]

172. Transport of Lithocholate, Intracellular (C03990tr)
   Lithocholate [endoplasmic_reticulum] => Lithocholate [cytoplasm]

173. Transport of Lithocholate, Intracellular (reversible) (C03990tr_REV)
   Lithocholate [cytoplasm] => Lithocholate [endoplasmic_reticulum]

174. Carbamoyl phosphate transport, endoplasmic reticulum (CBPter)
   Carbamoyl Phosphate [cytoplasm] + Orthophosphate [cytoplasm] + Diphosphate [cytoplasm] => Carbamoyl Phosphate [endoplasmic_reticulum] + Orthophosphate [endoplasmic_reticulum] + Diphosphate [endoplasmic_reticulum]

175. Carbamoyl phosphate transport, endoplasmic reticulum (reversible) (CBPter_REV)
   Carbamoyl Phosphate [endoplasmic_reticulum] + Orthophosphate [endoplasmic_reticulum] + Diphosphate [endoplasmic_reticulum] => Carbamoyl Phosphate [cytoplasm] + Orthophosphate [cytoplasm] + Diphosphate [cytoplasm]

176. Ceramide transport protein (CERT1rt)
   N-Acylsphingosine [cytoplasm] + 5.77136 prot_Q9EQG9 [cytoplasm] => N-Acylsphingosine [endoplasmic_reticulum]
   Genes: Cert1

177. Ceramide transport protein (reversible) (CERT1rt_REV)
   N-Acylsphingosine [endoplasmic_reticulum] + 5.77136 prot_Q9EQG9 [cytoplasm] => N-Acylsphingosine [cytoplasm]
   Genes: Cert1

178. Ceramide transport protein (CERT2rt)
   D-Glucosyl-N-Acylsphingosine [cytoplasm] + 2.12877 prot_Q9EQG9 [cytoplasm] => D-Glucosyl-N-Acylsphingosine [endoplasmic_reticulum]
   Genes: Cert1

179. Ceramide transport protein (reversible) (CERT2rt_REV)
   D-Glucosyl-N-Acylsphingosine [endoplasmic_reticulum] + 2.12877 prot_Q9EQG9 [cytoplasm] => D-Glucosyl-N-Acylsphingosine [cytoplasm]
   Genes: Cert1

180. Choline intracellular transport (CHOLtr)
   Choline [endoplasmic_reticulum] => Choline [cytoplasm]

181. Choline intracellular transport (reversible) (CHOLtr_REV)
   Choline [cytoplasm] => Choline [endoplasmic_reticulum]

182. Transport of cholesterol into the cytosol (CHSTEROLtrc)
   Cholesterol [endoplasmic_reticulum] => Cholesterol [cytoplasm]

183. Transport of cholesterol into the cytosol (reversible) (CHSTEROLtrc_REV)
   Cholesterol [cytoplasm] => Cholesterol [endoplasmic_reticulum]

184. Vesicular Transport (reversible) (r1051_REV)
   Cholesterol [endoplasmic_reticulum] => Cholesterol [lysosome]

185. Vesicular Transport (r1051)
   Cholesterol [lysosome] => Cholesterol [endoplasmic_reticulum]

186. Transport of Cocaine, Endoplasmic Reticulum (COKEtr)
   Cocaine [cytoplasm] => Cocaine [endoplasmic_reticulum]

187. Transport of Cocaine, Endoplasmic Reticulum (reversible) (COKEtr_REV)
   Cocaine [endoplasmic_reticulum] => Cocaine [cytoplasm]

188. Intracellular Transport of Cortisone (CORTSNti)
   Cortisone [endoplasmic_reticulum] => Cortisone [cytoplasm]

189. Intracellular Transport of Cortisone (reversible) (CORTSNti_REV)
   Cortisone [cytoplasm] => Cortisone [endoplasmic_reticulum]

190. Cortisol intracellular transport (CRTSLtr)
   Cortisol [cytoplasm] => Cortisol [endoplasmic_reticulum]

191. Cortisol intracellular transport (reversible) (CRTSLtr_REV)
   Cortisol [endoplasmic_reticulum] => Cortisol [cytoplasm]

192. Dehydroepiandrosterone transport (DHEAtr)
   3Beta-Hydroxyandrost-5-En-17-One [endoplasmic_reticulum] => 3Beta-Hydroxyandrost-5-En-17-One [cytoplasm]

193. Dehydroepiandrosterone transport (reversible) (DHEAtr_REV)
   3Beta-Hydroxyandrost-5-En-17-One [cytoplasm] => 3Beta-Hydroxyandrost-5-En-17-One [endoplasmic_reticulum]

194. Xenobiotic transport (EBASTINEOHtr)
   Hydroxylated Ebastine [endoplasmic_reticulum] => Hydroxylated Ebastine [cytoplasm]

195. Xenobiotic transport (reversible) (EBASTINEOHtr_REV)
   Hydroxylated Ebastine [cytoplasm] => Hydroxylated Ebastine [endoplasmic_reticulum]

196. Xenobiotic transport (EBASTINEtr)
   Ebastine [endoplasmic_reticulum] => Ebastine [cytoplasm]

197. Xenobiotic transport (reversible) (EBASTINEtr_REV)
   Ebastine [cytoplasm] => Ebastine [endoplasmic_reticulum]

198. Transport of Succinic Semialdehyde, Mitochondrial (EGMEtr)
   Ecgoninium Methyl Ester [endoplasmic_reticulum] => Ecgoninium Methyl Ester [cytoplasm]

199. Transport of Succinic Semialdehyde, Mitochondrial (reversible) (EGMEtr_REV)
   Ecgoninium Methyl Ester [cytoplasm] => Ecgoninium Methyl Ester [endoplasmic_reticulum]

200. Glucuronidated compound transport (ESTRADIOLGLCtr)
   17Beta-Estradiol 3-Glucosiduronic Acid [cytoplasm] => 17Beta-Estradiol 3-Glucosiduronic Acid [endoplasmic_reticulum]

201. Glucuronidated compound transport (reversible) (ESTRADIOLGLCtr_REV)
   17Beta-Estradiol 3-Glucosiduronic Acid [endoplasmic_reticulum] => 17Beta-Estradiol 3-Glucosiduronic Acid [cytoplasm]

202. Estradiol intracellular transport (ESTRADIOLtr)
   Estradiol [endoplasmic_reticulum] => Estradiol [cytoplasm]

203. Estradiol intracellular transport (reversible) (ESTRADIOLtr_REV)
   Estradiol [cytoplasm] => Estradiol [endoplasmic_reticulum]

204. Glucuronidated compound transport (ESTRIOLGLCtr)
   16-Glucuronide-Estriol [cytoplasm] => 16-Glucuronide-Estriol [endoplasmic_reticulum]

205. Glucuronidated compound transport (reversible) (ESTRIOLGLCtr_REV)
   16-Glucuronide-Estriol [endoplasmic_reticulum] => 16-Glucuronide-Estriol [cytoplasm]

206. Estriol intracellular transport (ESTRIOLtr)
   Estriol [endoplasmic_reticulum] => Estriol [cytoplasm]

207. Estriol intracellular transport (reversible) (ESTRIOLtr_REV)
   Estriol [cytoplasm] => Estriol [endoplasmic_reticulum]

208. Glucuronidated compound transport (ESTRONEGLCtr)
   Estrone 3-Glucosiduronic Acid [cytoplasm] => Estrone 3-Glucosiduronic Acid [endoplasmic_reticulum]

209. Glucuronidated compound transport (reversible) (ESTRONEGLCtr_REV)
   Estrone 3-Glucosiduronic Acid [endoplasmic_reticulum] => Estrone 3-Glucosiduronic Acid [cytoplasm]

210. Estrone intracellular transport (ESTRONEtr)
   Estrone [endoplasmic_reticulum] => Estrone [cytoplasm]

211. Estrone intracellular transport (reversible) (ESTRONEtr_REV)
   Estrone [cytoplasm] => Estrone [endoplasmic_reticulum]

212. FOR transporter, endoplasmic reticulum (FORtr)
   Formate [cytoplasm] => Formate [endoplasmic_reticulum]

213. FOR transporter, endoplasmic reticulum (reversible) (FORtr_REV)
   Formate [endoplasmic_reticulum] => Formate [cytoplasm]

214. Transport of Farnesyl diphosphate into the endoplasmic reticulum (FRDPtcr)
   Farnesyl Diphosphate [cytoplasm] => Farnesyl Diphosphate [endoplasmic_reticulum]

215. Transport of Farnesyl diphosphate into the endoplasmic reticulum (reversible) (FRDPtcr_REV)
   Farnesyl Diphosphate [endoplasmic_reticulum] => Farnesyl Diphosphate [cytoplasm]

216. Glucose 6-phosphate, inorganic phosphate antiport, endoplasmic reticular transport (G6Pt6er)
   D-Glucose 6-Phosphate [cytoplasm] + Orthophosphate [endoplasmic_reticulum] + 1.9272 prot_Q9Z295 [cytoplasm] => D-Glucose 6-Phosphate [endoplasmic_reticulum] + Orthophosphate [cytoplasm]
   Genes: Slc37a4

217. Glucose 6 phosphate endoplasmic reticular transport via diffusion (reversible) (G6Pter_REV)
   D-Glucose 6-Phosphate [endoplasmic_reticulum] + 1.9272 prot_Q9Z295 [cytoplasm] => D-Glucose 6-Phosphate [cytoplasm]
   Genes: Slc37a4

218. Glucose 6 phosphate endoplasmic reticular transport via diffusion (G6Pter)
   D-Glucose 6-Phosphate [cytoplasm] + 1.9272 prot_Q9Z295 [cytoplasm] => D-Glucose 6-Phosphate [endoplasmic_reticulum]
   Genes: Slc37a4

219. Galactocerebroside Intracellular Transport (GALSIDEter)
   D-Galactosyl-N-Acylsphingosine [cytoplasm] => D-Galactosyl-N-Acylsphingosine [endoplasmic_reticulum]

220. Galactocerebroside Intracellular Transport (reversible) (GALSIDEter_REV)
   D-Galactosyl-N-Acylsphingosine [endoplasmic_reticulum] => D-Galactosyl-N-Acylsphingosine [cytoplasm]

221. D-glucurono-6,3-lactone transport, endoplasmic reticulum (GLACter)
   D-Glucurono-6,3-Lactone [cytoplasm] => D-Glucurono-6,3-Lactone [endoplasmic_reticulum]

222. D-glucurono-6,3-lactone transport, endoplasmic reticulum (reversible) (GLACter_REV)
   D-Glucurono-6,3-Lactone [endoplasmic_reticulum] => D-Glucurono-6,3-Lactone [cytoplasm]

223. Glucose transport, endoplasmic reticulum (GLCter)
   D-Glucose [cytoplasm] => D-Glucose [endoplasmic_reticulum]

224. Glucose transport, endoplasmic reticulum (reversible) (GLCter_REV)
   D-Glucose [endoplasmic_reticulum] => D-Glucose [cytoplasm]

225. Intracellular transport (GLUtr)
   L-Glutamate [cytoplasm] => L-Glutamate [endoplasmic_reticulum]

226. Intracellular transport (reversible) (GLUtr_REV)
   L-Glutamate [endoplasmic_reticulum] => L-Glutamate [cytoplasm]

227. Glutathione transport via diffusion (GTHRDtr)
   Reduced Glutathione [cytoplasm] => Reduced Glutathione [endoplasmic_reticulum]

228. Glutathione transport via diffusion (reversible) (GTHRDtr_REV)
   Reduced Glutathione [endoplasmic_reticulum] => Reduced Glutathione [cytoplasm]

229. Hydroxylated estrogen derivative transport (HESTRATRIOLtr)
   4-Hydroxyestradiol [cytoplasm] => 4-Hydroxyestradiol [endoplasmic_reticulum]

230. Hydroxylated estrogen derivative transport (reversible) (HESTRATRIOLtr_REV)
   4-Hydroxyestradiol [endoplasmic_reticulum] => 4-Hydroxyestradiol [cytoplasm]

231. HMR 0020 (HMR_0020)
   0.0001 Pooled cholesterol ester [cytoplasm] => 0.0001 Pooled cholesterol ester [endoplasmic_reticulum]

232. HMR 0020 (reversible) (HMR_0020_REV)
   0.0001 Pooled cholesterol ester [endoplasmic_reticulum] => 0.0001 Pooled cholesterol ester [cytoplasm]

233. HMR 0467 (HMR_0467)
   1-Phosphatidyl-1D-Myo-Inositol [cytoplasm] => 1-Phosphatidyl-1D-Myo-Inositol [endoplasmic_reticulum]

234. HMR 0467 (reversible) (HMR_0467_REV)
   1-Phosphatidyl-1D-Myo-Inositol [endoplasmic_reticulum] => 1-Phosphatidyl-1D-Myo-Inositol [cytoplasm]

235. HMR 0771 (HMR_0771)
   Sphingomyelin [cytoplasm] => Sphingomyelin [endoplasmic_reticulum]

236. HMR 0771 (reversible) (HMR_0771_REV)
   Sphingomyelin [endoplasmic_reticulum] => Sphingomyelin [cytoplasm]

237. HMR 1306 (HMR_1306)
   Prostaglandin-G2 [cytoplasm] => Prostaglandin-G2 [endoplasmic_reticulum]

238. HMR 1306 (reversible) (HMR_1306_REV)
   Prostaglandin-G2 [endoplasmic_reticulum] => Prostaglandin-G2 [cytoplasm]

239. HMR 1311 (HMR_1311)
   Prostaglandin H2 [cytoplasm] => Prostaglandin H2 [endoplasmic_reticulum]

240. HMR 1311 (reversible) (HMR_1311_REV)
   Prostaglandin H2 [endoplasmic_reticulum] => Prostaglandin H2 [cytoplasm]

241. HMR 1316 (HMR_1316)
   9S,11,15S-Trihydroxy-Thromboxa-5Z,13E-Dien-1-Oic Acid [cytoplasm] => 9S,11,15S-Trihydroxy-Thromboxa-5Z,13E-Dien-1-Oic Acid [endoplasmic_reticulum]

242. HMR 1316 (reversible) (HMR_1316_REV)
   9S,11,15S-Trihydroxy-Thromboxa-5Z,13E-Dien-1-Oic Acid [endoplasmic_reticulum] => 9S,11,15S-Trihydroxy-Thromboxa-5Z,13E-Dien-1-Oic Acid [cytoplasm]

243. HMR 1331 (HMR_1331)
   Prostaglandin D2 [cytoplasm] => Prostaglandin D2 [endoplasmic_reticulum]

244. HMR 1331 (reversible) (HMR_1331_REV)
   Prostaglandin D2 [endoplasmic_reticulum] => Prostaglandin D2 [cytoplasm]

245. Prostaglandin-Endoperoxide Synthase (HMR_1392_EXP_1)
   2 Prostaglandin G1 [cytoplasm] + 0.00363418 prot_Q05769 [cytoplasm] => 2 Prostaglandin H1 [cytoplasm] + Oxygen [endoplasmic_reticulum]
   Genes: Ptgs2

246. Prostaglandin-Endoperoxide Synthase (reversible) (HMR_1392_REV_EXP_1)
   2 Prostaglandin H1 [cytoplasm] + Oxygen [endoplasmic_reticulum] + 0.00363418 prot_Q05769 [cytoplasm] => 2 Prostaglandin G1 [cytoplasm]
   Genes: Ptgs2

247. Prostaglandin-Endoperoxide Synthase (HMR_1392_EXP_2)
   2 Prostaglandin G1 [cytoplasm] + 0.0036357 prot_P22437 [cytoplasm] => 2 Prostaglandin H1 [cytoplasm] + Oxygen [endoplasmic_reticulum]
   Genes: Ptgs1

248. Prostaglandin-Endoperoxide Synthase (reversible) (HMR_1392_REV_EXP_2)
   2 Prostaglandin H1 [cytoplasm] + Oxygen [endoplasmic_reticulum] + 0.0036357 prot_P22437 [cytoplasm] => 2 Prostaglandin G1 [cytoplasm]
   Genes: Ptgs1

249. 7Alpha-Hydroxycholest-4-En-3-One 12Alpha-Hydroxylase (HMR_1631)
   (25R)-3Alpha,7Alpha,12Alpha-Trihydroxy-5Beta-Cholestan-26-Oyl Coenzyme A [cytoplasm] + 2.2834 prot_O88962 [cytoplasm] => (25R)-3Alpha,7Alpha,12Alpha-Trihydroxy-5Beta-Cholestan-26-Oyl Coenzyme A [endoplasmic_reticulum]
   Genes: Cyp8b1

250. 7Alpha-Hydroxycholest-4-En-3-One 12Alpha-Hydroxylase (reversible) (HMR_1631_REV)
   (25R)-3Alpha,7Alpha,12Alpha-Trihydroxy-5Beta-Cholestan-26-Oyl Coenzyme A [endoplasmic_reticulum] + 2.2834 prot_O88962 [cytoplasm] => (25R)-3Alpha,7Alpha,12Alpha-Trihydroxy-5Beta-Cholestan-26-Oyl Coenzyme A [cytoplasm]
   Genes: Cyp8b1

251. HMR 2569 (HMR_2569)
   Timnodonic Acid C20:5, N-3 [cytoplasm] => Timnodonic Acid C20:5, N-3 [endoplasmic_reticulum]

252. HMR 2569 (reversible) (HMR_2569_REV)
   Timnodonic Acid C20:5, N-3 [endoplasmic_reticulum] => Timnodonic Acid C20:5, N-3 [cytoplasm]

253. HMR 3953 (HMR_3953)
   6-Phospho-D-Gluconate [cytoplasm] => 6-Phospho-D-Gluconate [endoplasmic_reticulum]

254. HMR 3953 (reversible) (HMR_3953_REV)
   6-Phospho-D-Gluconate [endoplasmic_reticulum] => 6-Phospho-D-Gluconate [cytoplasm]

255. HMR 6385 (HMR_6385)
   19.8471 prot_A0A140LHN4 [cytoplasm] + Uridine-5'-Diphosphate-D-Galactose [cytoplasm] + Uridine-5'-Monophosphate [endoplasmic_reticulum] => Uridine-5'-Diphosphate-D-Galactose [endoplasmic_reticulum] + Uridine-5'-Monophosphate [cytoplasm]
   Genes: Slc35a2

256. UDPGlcA endoplasmic reticulum transport via UMP antiport (UDPGLCAter)
   0.771746 prot_A0A217FL58 [cytoplasm] + Uridine-5'-Diphosphate-Glucuronate [endoplasmic_reticulum] + Uridine-5'-Monophosphate [cytoplasm] => Uridine-5'-Diphosphate-Glucuronate [cytoplasm] + Uridine-5'-Monophosphate [endoplasmic_reticulum]
   Genes: Slc35d1

257. UDPGlcA endoplasmic reticulum transport via UMP antiport (reversible) (UDPGLCAter_REV)
   0.771746 prot_A0A217FL58 [cytoplasm] + Uridine-5'-Diphosphate-Glucuronate [cytoplasm] + Uridine-5'-Monophosphate [endoplasmic_reticulum] => Uridine-5'-Diphosphate-Glucuronate [endoplasmic_reticulum] + Uridine-5'-Monophosphate [cytoplasm]
   Genes: Slc35d1

258. Utilized transport (reversible) (r2519_REV)
   Uridine-5'-Diphosphate-Glucuronate [endoplasmic_reticulum] => Uridine-5'-Diphosphate-Glucuronate [cytoplasm]

259. Utilized transport (r2519)
   Uridine-5'-Diphosphate-Glucuronate [cytoplasm] => Uridine-5'-Diphosphate-Glucuronate [endoplasmic_reticulum]

260. UDP-Glc endoplasmic reticulum transport via CMP antiport (reversible) (UDPGLCter_REV)
   Uridine-5'-Diphosphate-Glucose [endoplasmic_reticulum] + Uridine-5'-Monophosphate [cytoplasm] => Uridine-5'-Diphosphate-Glucose [cytoplasm] + Uridine-5'-Monophosphate [endoplasmic_reticulum]

261. UDP-Glc endoplasmic reticulum transport via CMP antiport (UDPGLCter)
   Uridine-5'-Diphosphate-Glucose [cytoplasm] + Uridine-5'-Monophosphate [endoplasmic_reticulum] => Uridine-5'-Diphosphate-Glucose [endoplasmic_reticulum] + Uridine-5'-Monophosphate [cytoplasm]

262. Postulated transport reaction (reversible) (r0842_REV)
   Uridine-5'-Diphosphate-Glucose [endoplasmic_reticulum] => Uridine-5'-Diphosphate-Glucose [cytoplasm]

263. Postulated transport reaction (r0842)
   Uridine-5'-Diphosphate-Glucose [cytoplasm] => Uridine-5'-Diphosphate-Glucose [endoplasmic_reticulum]

264. UDP-Xyl endoplasmic reticular transport via CMP antiport (reversible) (UDPXYLter_REV)
   Uridine-5'-Diphosphate-Alpha-D-Xylose [endoplasmic_reticulum] + Uridine-5'-Monophosphate [cytoplasm] => Uridine-5'-Diphosphate-Alpha-D-Xylose [cytoplasm] + Uridine-5'-Monophosphate [endoplasmic_reticulum]

265. UDP-Xyl endoplasmic reticular transport via CMP antiport (UDPXYLter)
   Uridine-5'-Diphosphate-Alpha-D-Xylose [cytoplasm] + Uridine-5'-Monophosphate [endoplasmic_reticulum] => Uridine-5'-Diphosphate-Alpha-D-Xylose [endoplasmic_reticulum] + Uridine-5'-Monophosphate [cytoplasm]

266. UMP transport (ER) (UMPtr)
   Uridine-5'-Monophosphate [cytoplasm] => Uridine-5'-Monophosphate [endoplasmic_reticulum]

267. UMP transport (ER) (reversible) (UMPtr_REV)
   Uridine-5'-Monophosphate [endoplasmic_reticulum] => Uridine-5'-Monophosphate [cytoplasm]

268. Drug/Metabolite Transporter (DMT) TCDB:2.A.7.12.7 (r0845)
   24.6161 prot_A0A0G2JDH8 [cytoplasm] + Uridine-5'-Diphosphate-N-Acetyl-Alpha-D-Glucosamine [cytoplasm] + Uridine-5'-Monophosphate [endoplasmic_reticulum] => Uridine-5'-Diphosphate-N-Acetyl-Alpha-D-Glucosamine [endoplasmic_reticulum] + Uridine-5'-Monophosphate [cytoplasm]
   Genes: Slc35a3

269. HMR 6629 (HMR_6629)
   Retinol [cytoplasm] => Retinol [endoplasmic_reticulum]

270. HMR 6629 (reversible) (HMR_6629_REV)
   Retinol [endoplasmic_reticulum] => Retinol [cytoplasm]

271. HMR 7944 (HMR_7944)
   Estrone 3-Sulfate [cytoplasm] => Estrone 3-Sulfate [endoplasmic_reticulum]

272. HMR 7944 (reversible) (HMR_7944_REV)
   Estrone 3-Sulfate [endoplasmic_reticulum] => Estrone 3-Sulfate [cytoplasm]

273. HMR 7947 (HMR_7947)
   Pregnenolone Sulfate [cytoplasm] => Pregnenolone Sulfate [endoplasmic_reticulum]

274. HMR 7947 (reversible) (HMR_7947_REV)
   Pregnenolone Sulfate [endoplasmic_reticulum] => Pregnenolone Sulfate [cytoplasm]

275. HMR 7949 (HMR_7949)
   Cholesterol Sulfate [cytoplasm] => Cholesterol Sulfate [endoplasmic_reticulum]

276. HMR 7949 (reversible) (HMR_7949_REV)
   Cholesterol Sulfate [endoplasmic_reticulum] => Cholesterol Sulfate [cytoplasm]

277. HMR 9626 (HMR_9626)
   Sulfate [endoplasmic_reticulum] => Sulfate [cytoplasm]

278. HMR 9626 (reversible) (HMR_9626_REV)
   Sulfate [cytoplasm] => Sulfate [endoplasmic_reticulum]

279. HMR 9627 (HMR_9627)
   Galactosyl Glucosyl Ceramide [endoplasmic_reticulum] => Galactosyl Glucosyl Ceramide [cytoplasm]

280. HMR 9627 (reversible) (HMR_9627_REV)
   Galactosyl Glucosyl Ceramide [cytoplasm] => Galactosyl Glucosyl Ceramide [endoplasmic_reticulum]

281. HMR 9628 (HMR_9628)
   Glutathione Disulfide (Oxidized Glutathione) [endoplasmic_reticulum] => Glutathione Disulfide (Oxidized Glutathione) [cytoplasm]

282. HMR 9628 (reversible) (HMR_9628_REV)
   Glutathione Disulfide (Oxidized Glutathione) [cytoplasm] => Glutathione Disulfide (Oxidized Glutathione) [endoplasmic_reticulum]

283. HMR 9629 (HMR_9629)
   Glycophosphatidylinositol (Gpi) Signal Sequence (C-Terminal Peptide) [endoplasmic_reticulum] => Glycophosphatidylinositol (Gpi) Signal Sequence (C-Terminal Peptide) [cytoplasm]

284. HMR 9629 (reversible) (HMR_9629_REV)
   Glycophosphatidylinositol (Gpi) Signal Sequence (C-Terminal Peptide) [cytoplasm] => Glycophosphatidylinositol (Gpi) Signal Sequence (C-Terminal Peptide) [endoplasmic_reticulum]

285. HMR 9630 (HMR_9630)
   M3Gacpail Prot Heparan Sulfate [endoplasmic_reticulum] => M3Gacpail Prot Heparan Sulfate [cytoplasm]

286. HMR 9630 (reversible) (HMR_9630_REV)
   M3Gacpail Prot Heparan Sulfate [cytoplasm] => M3Gacpail Prot Heparan Sulfate [endoplasmic_reticulum]

287. HMR 9631 (HMR_9631)
   ({[(mannosyl),(phosphoethanolaminyl)]-dimannosyl},{phosphoethanolaminyl})-mannosyl-glucosaminyl-acylphosphatidylinositol-Protein (M4B) [endoplasmic_reticulum] => ({[(mannosyl),(phosphoethanolaminyl)]-dimannosyl},{phosphoethanolaminyl})-mannosyl-glucosaminyl-acylphosphatidylinositol-Protein (M4B) [cytoplasm]

288. HMR 9631 (reversible) (HMR_9631_REV)
   ({[(mannosyl),(phosphoethanolaminyl)]-dimannosyl},{phosphoethanolaminyl})-mannosyl-glucosaminyl-acylphosphatidylinositol-Protein (M4B) [cytoplasm] => ({[(mannosyl),(phosphoethanolaminyl)]-dimannosyl},{phosphoethanolaminyl})-mannosyl-glucosaminyl-acylphosphatidylinositol-Protein (M4B) [endoplasmic_reticulum]

289. HMR 9634 (HMR_9634)
   Ethanolamine Phosphate [endoplasmic_reticulum] => Ethanolamine Phosphate [cytoplasm]

290. HMR 9634 (reversible) (HMR_9634_REV)
   Ethanolamine Phosphate [cytoplasm] => Ethanolamine Phosphate [endoplasmic_reticulum]

291. HMR 9716 (HMR_9716)
   Deoxycholoyl Coenzyme A [endoplasmic_reticulum] => Deoxycholoyl Coenzyme A [cytoplasm]

292. HMR 9716 (reversible) (HMR_9716_REV)
   Deoxycholoyl Coenzyme A [cytoplasm] => Deoxycholoyl Coenzyme A [endoplasmic_reticulum]

293. Transport of 5-HPETE into the enterocytes (HPETFABP1tc)
   2 5(S)-Hydroperoxyeicosatetraenoic Acid [cytoplasm] + 0.0105562 prot_P12710 [cytoplasm] => 2 5(S)-Hydroperoxyeicosatetraenoic Acid [endoplasmic_reticulum]
   Genes: Fabp1

294. Transport of 5-HPETE into the enterocytes (reversible) (HPETFABP1tc_REV)
   2 5(S)-Hydroperoxyeicosatetraenoic Acid [endoplasmic_reticulum] + 0.0105562 prot_P12710 [cytoplasm] => 2 5(S)-Hydroperoxyeicosatetraenoic Acid [cytoplasm]
   Genes: Fabp1

295. Leukotriene intracellular transport (LEUKTRA4tr)
   Leukotriene A4 [cytoplasm] => Leukotriene A4 [endoplasmic_reticulum]

296. Leukotriene intracellular transport (reversible) (LEUKTRA4tr_REV)
   Leukotriene A4 [endoplasmic_reticulum] => Leukotriene A4 [cytoplasm]

297. Leukotriene intracellular transport (LEUKTRB4tr)
   Leukotriene B4 [cytoplasm] => Leukotriene B4 [endoplasmic_reticulum]

298. Leukotriene intracellular transport (reversible) (LEUKTRB4tr_REV)
   Leukotriene B4 [endoplasmic_reticulum] => Leukotriene B4 [cytoplasm]

299. Leukotriene intracellular transport (LEUKTRD4tr)
   Leukotriene D4 [cytoplasm] => Leukotriene D4 [endoplasmic_reticulum]

300. Leukotriene intracellular transport (reversible) (LEUKTRD4tr_REV)
   Leukotriene D4 [endoplasmic_reticulum] => Leukotriene D4 [cytoplasm]

301. Transport of 5Alpha-Cholest-7-En-3Beta-Ol, Endoplasmatic Reticulum (LTHSTRLtr)
   5Alpha-Cholest-7-En-3Beta-Ol [cytoplasm] => 5Alpha-Cholest-7-En-3Beta-Ol [endoplasmic_reticulum]

302. Transport of 5Alpha-Cholest-7-En-3Beta-Ol, Endoplasmatic Reticulum (reversible) (LTHSTRLtr_REV)
   5Alpha-Cholest-7-En-3Beta-Ol [endoplasmic_reticulum] => 5Alpha-Cholest-7-En-3Beta-Ol [cytoplasm]

303. Phosphatidate scramblase (PA_HSter)
   Phosphatidate [cytoplasm] => Phosphatidate [endoplasmic_reticulum]

304. Phosphatidate scramblase (reversible) (PA_HSter_REV)
   Phosphatidate [endoplasmic_reticulum] => Phosphatidate [cytoplasm]

305. Transport of Lysophosphatidylethanolamine (PEHSFABPe)
   2 Phosphatidylethanolamine [cytoplasm] + 0.100609 prot_P12710 [cytoplasm] => 2 Phosphatidylethanolamine [endoplasmic_reticulum]
   Genes: Fabp1

306. Transport of Lysophosphatidylethanolamine (reversible) (PEHSFABPe_REV)
   2 Phosphatidylethanolamine [endoplasmic_reticulum] + 0.100609 prot_P12710 [cytoplasm] => 2 Phosphatidylethanolamine [cytoplasm]
   Genes: Fabp1

307. Phosphatidylethanolamine scramblase (PE_HSter)
   Phosphatidylethanolamine [cytoplasm] => Phosphatidylethanolamine [endoplasmic_reticulum]

308. Phosphatidylethanolamine scramblase (reversible) (PE_HSter_REV)
   Phosphatidylethanolamine [endoplasmic_reticulum] => Phosphatidylethanolamine [cytoplasm]

309. Transport of Palmitoyl Coenzyme A (PMTCOAFABP1tc_1)
   2 Palmitoyl Coenzyme A (N-C16:0 Coenzyme A) [cytoplasm] + 0.426466 prot_P12710 [cytoplasm] => 2 Palmitoyl Coenzyme A (N-C16:0 Coenzyme A) [endoplasmic_reticulum]
   Genes: Fabp1

310. Transport of Palmitoyl Coenzyme A (reversible) (PMTCOAFABP1tc_1_REV)
   2 Palmitoyl Coenzyme A (N-C16:0 Coenzyme A) [endoplasmic_reticulum] + 0.426466 prot_P12710 [cytoplasm] => 2 Palmitoyl Coenzyme A (N-C16:0 Coenzyme A) [cytoplasm]
   Genes: Fabp1

311. Pregnenolone intracellular transport (PRGNLONEtr)
   Pregnenolone [cytoplasm] => Pregnenolone [endoplasmic_reticulum]

312. Pregnenolone intracellular transport (reversible) (PRGNLONEtr_REV)
   Pregnenolone [endoplasmic_reticulum] => Pregnenolone [cytoplasm]

313. Transport of Prostaglandin E2, Endoplasmatic Reticulum (PROSTGE2t2r)
   Prostaglandin E2 [endoplasmic_reticulum] => Prostaglandin E2 [cytoplasm]

314. Transport of Prostaglandin E2, Endoplasmatic Reticulum (reversible) (PROSTGE2t2r_REV)
   Prostaglandin E2 [cytoplasm] => Prostaglandin E2 [endoplasmic_reticulum]

315. Prostaglandin I2 transport (ER) (PROSTGI2tr)
   Prostaglandin I2 [cytoplasm] => Prostaglandin I2 [endoplasmic_reticulum]

316. Prostaglandin I2 transport (ER) (reversible) (PROSTGI2tr_REV)
   Prostaglandin I2 [endoplasmic_reticulum] => Prostaglandin I2 [cytoplasm]

317. Fatty Acid Intracellular Transport (Rtotalter)
   0.0001 Total fatty acid [cytoplasm] => 0.0001 Total fatty acid [endoplasmic_reticulum]

318. Fatty Acid Intracellular Transport (reversible) (Rtotalter_REV)
   0.0001 Total fatty acid [endoplasmic_reticulum] => 0.0001 Total fatty acid [cytoplasm]

319. Sphinganine 1 phosphate endoplasmic reticular transport (SPH1Pter)
   (2S,3R)-2-Azaniumyl-3-Hydroxyoctadecyl Phosphate [cytoplasm] => (2S,3R)-2-Azaniumyl-3-Hydroxyoctadecyl Phosphate [endoplasmic_reticulum]

320. Sphinganine 1 phosphate endoplasmic reticular transport (reversible) (SPH1Pter_REV)
   (2S,3R)-2-Azaniumyl-3-Hydroxyoctadecyl Phosphate [endoplasmic_reticulum] => (2S,3R)-2-Azaniumyl-3-Hydroxyoctadecyl Phosphate [cytoplasm]

321. Sphinganine intracellular transport (SPHGNtr)
   Sphinganine [endoplasmic_reticulum] => Sphinganine [cytoplasm]

322. Sphinganine intracellular transport (reversible) (SPHGNtr_REV)
   Sphinganine [cytoplasm] => Sphinganine [endoplasmic_reticulum]

323. Sphingosine intracellular transport (SPHINGStr)
   Sphingosine [cytoplasm] => Sphingosine [endoplasmic_reticulum]

324. Sphingosine intracellular transport (reversible) (SPHINGStr_REV)
   Sphingosine [endoplasmic_reticulum] => Sphingosine [cytoplasm]

325. Sphingosine-1-phosphate transport (SPHS1Ptr)
   Sphingosine 1-Phosphate [cytoplasm] => Sphingosine 1-Phosphate [endoplasmic_reticulum]

326. Sphingosine-1-phosphate transport (reversible) (SPHS1Ptr_REV)
   Sphingosine 1-Phosphate [endoplasmic_reticulum] => Sphingosine 1-Phosphate [cytoplasm]

327. Glucuronidated compound transport (TSTSTERONEGLCtr)
   Testosterone 3-Glucosiduronic Acid [cytoplasm] => Testosterone 3-Glucosiduronic Acid [endoplasmic_reticulum]

328. Glucuronidated compound transport (reversible) (TSTSTERONEGLCtr_REV)
   Testosterone 3-Glucosiduronic Acid [endoplasmic_reticulum] => Testosterone 3-Glucosiduronic Acid [cytoplasm]

329. Testosterone intracellular transport (TSTSTERONEtr)
   Testosterone [endoplasmic_reticulum] => Testosterone [cytoplasm]

330. Testosterone intracellular transport (reversible) (TSTSTERONEtr_REV)
   Testosterone [cytoplasm] => Testosterone [endoplasmic_reticulum]

331. Thromboxane A2 intracellular transport (TXA2tr)
   Thromboxane A2 [cytoplasm] => Thromboxane A2 [endoplasmic_reticulum]

332. Thromboxane A2 intracellular transport (reversible) (TXA2tr_REV)
   Thromboxane A2 [endoplasmic_reticulum] => Thromboxane A2 [cytoplasm]

333. Omega Hydroxy Testosterone Transport (WHTSTSTERONEtr)
   W Hydroxy Testosterone [cytoplasm] => W Hydroxy Testosterone [endoplasmic_reticulum]

334. Omega Hydroxy Testosterone Transport (reversible) (WHTSTSTERONEtr_REV)
   W Hydroxy Testosterone [endoplasmic_reticulum] => W Hydroxy Testosterone [cytoplasm]

335. Lipid, flip-flop intracellular transport (XOL7AONEtr)
   7Alpha-Hydroxycholest-4-En-3-One [cytoplasm] => 7Alpha-Hydroxycholest-4-En-3-One [endoplasmic_reticulum]

336. Lipid, flip-flop intracellular transport (reversible) (XOL7AONEtr_REV)
   7Alpha-Hydroxycholest-4-En-3-One [endoplasmic_reticulum] => 7Alpha-Hydroxycholest-4-En-3-One [cytoplasm]

337. Active transport (r1024)
   ATP [endoplasmic_reticulum] + H2O [endoplasmic_reticulum] + 7Alpha-Hydroxycholest-4-En-3-One [endoplasmic_reticulum] => ADP [endoplasmic_reticulum] + H+ [endoplasmic_reticulum] + Orthophosphate [endoplasmic_reticulum] + 7Alpha-Hydroxycholest-4-En-3-One [cytoplasm]

338. Lipid, flip-flop intracellular transport (XOLDIOLONEt)
   7Alpha,12Alpha-Dihydroxycholest-4-En-3-One [cytoplasm] => 7Alpha,12Alpha-Dihydroxycholest-4-En-3-One [endoplasmic_reticulum]

339. Lipid, flip-flop intracellular transport (reversible) (XOLDIOLONEt_REV)
   7Alpha,12Alpha-Dihydroxycholest-4-En-3-One [endoplasmic_reticulum] => 7Alpha,12Alpha-Dihydroxycholest-4-En-3-One [cytoplasm]

340. 24 trihydroxy cholesterol transport (XOLTRI24tc)
   (24S)-7Alpha,24-Dihydroxycholesterol [endoplasmic_reticulum] => (24S)-7Alpha,24-Dihydroxycholesterol [cytoplasm]

341. 24 trihydroxy cholesterol transport (reversible) (XOLTRI24tc_REV)
   (24S)-7Alpha,24-Dihydroxycholesterol [cytoplasm] => (24S)-7Alpha,24-Dihydroxycholesterol [endoplasmic_reticulum]

342. 25 trihydroxy cholesterol transport (XOLTRI25tc)
   7Alpha,25-Dihydroxycholesterol [endoplasmic_reticulum] => 7Alpha,25-Dihydroxycholesterol [cytoplasm]

343. 25 trihydroxy cholesterol transport (reversible) (XOLTRI25tc_REV)
   7Alpha,25-Dihydroxycholesterol [cytoplasm] => 7Alpha,25-Dihydroxycholesterol [endoplasmic_reticulum]

344. 27 trihydroxy cholesterol transport (XOLTRI27tc)
   7Alpha,27-Dihydroxycholesterol [endoplasmic_reticulum] => 7Alpha,27-Dihydroxycholesterol [cytoplasm]

345. 27 trihydroxy cholesterol transport (reversible) (XOLTRI27tc_REV)
   7Alpha,27-Dihydroxycholesterol [cytoplasm] => 7Alpha,27-Dihydroxycholesterol [endoplasmic_reticulum]

346. Free diffusion (r0840)
   Alpha-D-Ribose 5-Phosphate [cytoplasm] => Alpha-D-Ribose 5-Phosphate [endoplasmic_reticulum]

347. Free diffusion (reversible) (r0840_REV)
   Alpha-D-Ribose 5-Phosphate [endoplasmic_reticulum] => Alpha-D-Ribose 5-Phosphate [cytoplasm]

348. Free diffusion (r0841)
   D-Ribulose 5-Phosphate [cytoplasm] => D-Ribulose 5-Phosphate [endoplasmic_reticulum]

349. Free diffusion (reversible) (r0841_REV)
   D-Ribulose 5-Phosphate [endoplasmic_reticulum] => D-Ribulose 5-Phosphate [cytoplasm]

350. Postulated Transport Reaction (r0886)
   Cytidine 5'-Monophosphate [cytoplasm] => Cytidine 5'-Monophosphate [endoplasmic_reticulum]

351. Postulated Transport Reaction (reversible) (r0886_REV)
   Cytidine 5'-Monophosphate [endoplasmic_reticulum] => Cytidine 5'-Monophosphate [cytoplasm]

352. Postulated transport reaction (r0908)
   N-Acetyl-D-Glucosamine [cytoplasm] => N-Acetyl-D-Glucosamine [endoplasmic_reticulum]

353. Postulated transport reaction (reversible) (r0908_REV)
   N-Acetyl-D-Glucosamine [endoplasmic_reticulum] => N-Acetyl-D-Glucosamine [cytoplasm]

354. Transport Reaction (reversible) (r0909_REV)
   N-Acetyl-D-Glucosamine [endoplasmic_reticulum] => N-Acetyl-D-Glucosamine [lysosome]

355. Transport Reaction (r0909)
   N-Acetyl-D-Glucosamine [lysosome] => N-Acetyl-D-Glucosamine [endoplasmic_reticulum]

356. Active transport (r0970)
   Cholate [cytoplasm] => Cholate [endoplasmic_reticulum]

357. Active transport (reversible) (r0970_REV)
   Cholate [endoplasmic_reticulum] => Cholate [cytoplasm]

358. Postulated transport reaction (r0989)
   Choloyl Coenzyme A [endoplasmic_reticulum] => Choloyl Coenzyme A [cytoplasm]

359. Postulated transport reaction (reversible) (r0989_REV)
   Choloyl Coenzyme A [cytoplasm] => Choloyl Coenzyme A [endoplasmic_reticulum]

360. Facilitated diffusion (r0994)
   Chenodeoxycholate [cytoplasm] => Chenodeoxycholate [endoplasmic_reticulum]

361. Facilitated diffusion (reversible) (r0994_REV)
   Chenodeoxycholate [endoplasmic_reticulum] => Chenodeoxycholate [cytoplasm]

362. Transport reaction (r1018)
   Chenodeoxycholoyl Coenzyme A [endoplasmic_reticulum] => Chenodeoxycholoyl Coenzyme A [cytoplasm]

363. Transport reaction (reversible) (r1018_REV)
   Chenodeoxycholoyl Coenzyme A [cytoplasm] => Chenodeoxycholoyl Coenzyme A [endoplasmic_reticulum]

364. Vesicular transport (r1159)
   Cytidine-5'-Diphosphatecholine [cytoplasm] => Cytidine-5'-Diphosphatecholine [endoplasmic_reticulum]

365. Vesicular transport (reversible) (r1159_REV)
   Cytidine-5'-Diphosphatecholine [endoplasmic_reticulum] => Cytidine-5'-Diphosphatecholine [cytoplasm]

366. Transport reaction (r1318)
   Linoleic Coenzyme A [cytoplasm] => Linoleic Coenzyme A [endoplasmic_reticulum]

367. Transport reaction (reversible) (r1318_REV)
   Linoleic Coenzyme A [endoplasmic_reticulum] => Linoleic Coenzyme A [cytoplasm]